Transport, Inner Membrane in an organism or community that the file does not name (part 2 of 2)
Subsystem of SRR9205872.asm1 (Gibbons-Lab/2021_microbiome_course_data), a genome-scale metabolic model of an organism or community that the file does not name. It holds 203 reactions and 62 genes.
The model file names no subsystems; reactions are grouped by the subsystem or pathway that their identifiers have in BiGG, VMH, KEGG or MetaCyc, so a group may be only a fragment of its pathway.

- ATP [cytosol] + H2O [cytosol] + Nitrate [periplasm] => ADP [cytosol] + H+ [cytosol] + Nitrate [cytosol] + Phosphate [cytosol]. Nitrate transport via ABC system (periplasm) (EC 3.6.3.26), encoded by k141_102_2 or k141_197_34. Rhea 13181, 13182; MetaNetX MNXR101991.
- ATP [cytosol] + H2O [cytosol] + Ornithine [periplasm] => ADP [cytosol] + H+ [cytosol] + Ornithine [cytosol] + Phosphate [cytosol]. Ornithine transport via ABC system (periplasm) (EC 3.6.3.21), encoded by k141_1143_48. Rhea 29883, 29884; MetaNetX MNXR102222.
- ATP [cytosol] + H2O [cytosol] + 1,2-didodecanoyl-sn-glycerol 3-phosphate [cytosol] => ADP [cytosol] + H+ [cytosol] + 1,2-didodecanoyl-sn-glycerol 3-phosphate [periplasm] + Phosphate [cytosol]. Phosphatidate transport via ABC system (n-C12:0, periplasm), encoded by k141_2009_5. MetaNetX MNXR102304.
- ATP [cytosol] + H2O [cytosol] + 1,2-ditetradecanoyl-sn-glycerol 3-phosphate [cytosol] => ADP [cytosol] + H+ [cytosol] + 1,2-ditetradecanoyl-sn-glycerol 3-phosphate [periplasm] + Phosphate [cytosol]. Phosphatidate transport via ABC system (n-C14:0, periplasm), encoded by k141_2009_5. MetaNetX MNXR102305.
- ATP [cytosol] + H2O [cytosol] + 1,2-ditetradec-7-enoyl-sn-glycerol 3-phosphate [cytosol] => ADP [cytosol] + H+ [cytosol] + 1,2-ditetradec-7-enoyl-sn-glycerol 3-phosphate [periplasm] + Phosphate [cytosol]. Phosphatidate transport via ABC system (n-C14:1, periplasm), encoded by k141_2009_5. MetaNetX MNXR102306.
- ATP [cytosol] + H2O [cytosol] + 1,2-dihexadecanoyl-sn-glycerol 3-phosphate [cytosol] => ADP [cytosol] + H+ [cytosol] + 1,2-dihexadecanoyl-sn-glycerol 3-phosphate [periplasm] + Phosphate [cytosol]. Phosphatidate transport via ABC system (n-C16:0, periplasm), encoded by k141_2009_5. MetaNetX MNXR102307.
- ATP [cytosol] + H2O [cytosol] + 1,2-dihexadec-9-enoyl-sn-glycerol 3-phosphate [cytosol] => ADP [cytosol] + H+ [cytosol] + 1,2-dihexadec-9-enoyl-sn-glycerol 3-phosphate [periplasm] + Phosphate [cytosol]. Phosphatidate transport via ABC system (n-C16:1, periplasm), encoded by k141_2009_5. MetaNetX MNXR102308.
- ATP [cytosol] + H2O [cytosol] + 1,2-dioctadecanoyl-sn-glycerol 3-phosphate [cytosol] => ADP [cytosol] + H+ [cytosol] + 1,2-dioctadecanoyl-sn-glycerol 3-phosphate [periplasm] + Phosphate [cytosol]. Phosphatidate transport via ABC system (n-C18:0, periplasm), encoded by k141_2009_5. MetaNetX MNXR102309.
- ATP [cytosol] + H2O [cytosol] + 1,2-dioctadec-11-enoyl-sn-glycerol 3-phosphate [cytosol] => ADP [cytosol] + H+ [cytosol] + 1,2-dioctadec-11-enoyl-sn-glycerol 3-phosphate [periplasm] + Phosphate [cytosol]. Phosphatidate transport via ABC system (n-C18:1, periplasm), encoded by k141_2009_5. MetaNetX MNXR102310.
- ATP [cytosol] + H2O [cytosol] + Phosphatidylethanolamine (didodecanoyl, n-C12:0) [cytosol] => ADP [cytosol] + H+ [cytosol] + Phosphatidylethanolamine (didodecanoyl, n-C12:0) [periplasm] + Phosphate [cytosol]. Phosphatidylethanolamine transport via ABC system (n-C12:0, periplasm), encoded by k141_2009_5. MetaNetX MNXR102441.
- ATP [cytosol] + H2O [cytosol] + Phosphatidylethanolamine (ditetradecanoyl, n-C14:0) [cytosol] => ADP [cytosol] + H+ [cytosol] + Phosphatidylethanolamine (ditetradecanoyl, n-C14:0) [periplasm] + Phosphate [cytosol]. Phosphatidylethanolamine transport via ABC system (n-C14:0, periplasm), encoded by k141_2009_5. MetaNetX MNXR102442.
- ATP [cytosol] + H2O [cytosol] + Phosphatidylethanolamine (ditetradec-7-enoyl, n-C14:1) [cytosol] => ADP [cytosol] + H+ [cytosol] + Phosphatidylethanolamine (ditetradec-7-enoyl, n-C14:1) [periplasm] + Phosphate [cytosol]. Phosphatidylethanolamine transport via ABC system (n-C14:1, periplasm), encoded by k141_2009_5. MetaNetX MNXR102443.
- ATP [cytosol] + H2O [cytosol] + Phosphatidylethanolamine (dihexadecanoyl, n-C16:0) [cytosol] => ADP [cytosol] + H+ [cytosol] + Phosphatidylethanolamine (dihexadecanoyl, n-C16:0) [periplasm] + Phosphate [cytosol]. Phosphatidylethanolamine transport via ABC system (n-C16:0, periplasm), encoded by k141_2009_5. MetaNetX MNXR102444.
- ATP [cytosol] + H2O [cytosol] + Phosphatidylethanolamine (dihexadec-9enoyl, n-C16:1) [cytosol] => ADP [cytosol] + H+ [cytosol] + Phosphatidylethanolamine (dihexadec-9enoyl, n-C16:1) [periplasm] + Phosphate [cytosol]. Phosphatidylethanolamine transport via ABC system (n-C16:1, periplasm), encoded by k141_2009_5. MetaNetX MNXR102445.
- ATP [cytosol] + H2O [cytosol] + Phosphatidylethanolamine (dioctadecanoyl, n-C18:0) [cytosol] => ADP [cytosol] + H+ [cytosol] + Phosphatidylethanolamine (dioctadecanoyl, n-C18:0) [periplasm] + Phosphate [cytosol]. Phosphatidylethanolamine transport via ABC system (n-C18:0, periplasm), encoded by k141_2009_5. MetaNetX MNXR102450.
- ATP [cytosol] + H2O [cytosol] + Phosphatidylethanolamine (dioctadec-11-enoyl, n-C18:1) [cytosol] => ADP [cytosol] + H+ [cytosol] + Phosphatidylethanolamine (dioctadec-11-enoyl, n-C18:1) [periplasm] + Phosphate [cytosol]. Phosphatidylethanolamine transport via ABC system (n-C18:1, periplasm), encoded by k141_2009_5. MetaNetX MNXR102459.
- Phosphoenolpyruvate [periplasm] + Phosphate [cytosol] => Phosphoenolpyruvate [cytosol] + Phosphate [periplasm]. Phosphoenolpyruvate phosphate antiporter periplasm, encoded by k141_2216_5. MetaNetX MNXR102490.
- N-Acetyl-D-glucosamine [periplasm] + Phosphoenolpyruvate [cytosol] => N-Acetyl-D-glucosamine 6-phosphate [cytosol] + Pyruvate [cytosol]. N-Acetyl-D-glucosamine transport via PEP:Pyr PTS  (periplasm), encoded by k141_301_27. MetaNetX MNXR95253.
- D-Fructose [periplasm] + Phosphoenolpyruvate [cytosol] => D-Fructose 6-phosphate [cytosol] + Pyruvate [cytosol]. Fructose transport via PEP:Pyr PTS (f6p generating) (periplasm), encoded by k141_301_27. MetaNetX MNXR99662.
- D-Fructose [periplasm] + Phosphoenolpyruvate [cytosol] => D-Fructose 1-phosphate [cytosol] + Pyruvate [cytosol]. D-fructose transport via PEP:Pyr PTS (periplasm), encoded by k141_301_27. MetaNetX MNXR99661.
- D-Glucose [periplasm] + Phosphoenolpyruvate [cytosol] => D-Glucose 6-phosphate [cytosol] + Pyruvate [cytosol]. D-glucose transport via PEP:Pyr PTS (periplasm), encoded by k141_301_27. MetaNetX MNXR100237.
- Maltose [periplasm] + Phosphoenolpyruvate [cytosol] => Maltose 6'-phosphate [cytosol] + Pyruvate [cytosol]. Maltose transport via PEP:Pyr PTS (periplasm), encoded by k141_301_27. MetaNetX MNXR101363.
- D-Mannose [periplasm] + Phosphoenolpyruvate [cytosol] => D-Mannose 6-phosphate [cytosol] + Pyruvate [cytosol]. D-mannose transport via PEP:Pyr PTS (periplasm), encoded by k141_301_27. MetaNetX MNXR101401.
- Phosphoenolpyruvate [cytosol] + Sucrose [periplasm] => Pyruvate [cytosol] + Sucrose 6-phosphate [cytosol]. Sucrose transport via PEP:Pyr  (periplasm), encoded by k141_301_27. MetaNetX MNXR104643.
- Phosphoenolpyruvate [cytosol] + Trehalose [periplasm] => Pyruvate [cytosol] + Alpha,alpha'-Trehalose 6-phosphate [cytosol]. Trehalose transport via PEP:Pyr PTS (periplasm) (EC 2.7.1.69), encoded by k141_301_27. MetaNetX MNXR104931.
- ATP [cytosol] + H2O [cytosol] + Phosphatidylglycerol (didodecanoyl, n-C12:0) [cytosol] => ADP [cytosol] + H+ [cytosol] + Phosphatidylglycerol (didodecanoyl, n-C12:0) [periplasm] + Phosphate [cytosol]. Phosphatidylglycerol transport via ABC system (n-C12:0, periplasm), encoded by k141_2009_5. MetaNetX MNXR102516.
- ATP [cytosol] + H2O [cytosol] + Phosphatidylglycerol (ditetradecanoyl, n-C14:0) [cytosol] => ADP [cytosol] + H+ [cytosol] + Phosphatidylglycerol (ditetradecanoyl, n-C14:0) [periplasm] + Phosphate [cytosol]. Phosphatidylglycerol transport via ABC system (n-C14:0, periplasm), encoded by k141_2009_5. MetaNetX MNXR102517.
- ATP [cytosol] + H2O [cytosol] + Phosphatidylglycerol (ditetradec-7-enoyl, n-C14:1) [cytosol] => ADP [cytosol] + H+ [cytosol] + Phosphatidylglycerol (ditetradec-7-enoyl, n-C14:1) [periplasm] + Phosphate [cytosol]. Phosphatidylglycerol transport via ABC system (n-C14:1, periplasm), encoded by k141_2009_5. MetaNetX MNXR102518.
- ATP [cytosol] + H2O [cytosol] + Phosphatidylglycerol (dihexadecanoyl, n-C16:0) [cytosol] => ADP [cytosol] + H+ [cytosol] + Phosphatidylglycerol (dihexadecanoyl, n-C16:0) [periplasm] + Phosphate [cytosol]. Phosphatidylglycerol transport via ABC system (n-C16:0, periplasm), encoded by k141_2009_5. MetaNetX MNXR102519.
- ATP [cytosol] + H2O [cytosol] + Phosphatidylglycerol (dihexadec-9-enoyl, n-C16:1) [cytosol] => ADP [cytosol] + H+ [cytosol] + Phosphatidylglycerol (dihexadec-9-enoyl, n-C16:1) [periplasm] + Phosphate [cytosol]. Phosphatidylglycerol transport via ABC system (n-C16:1, periplasm), encoded by k141_2009_5. MetaNetX MNXR102520.
- ATP [cytosol] + H2O [cytosol] + Phosphatidylglycerol (dioctadecanoyl, n-C18:0) [cytosol] => ADP [cytosol] + H+ [cytosol] + Phosphatidylglycerol (dioctadecanoyl, n-C18:0) [periplasm] + Phosphate [cytosol]. Phosphatidylglycerol transport via ABC system (n-C18:0, periplasm), encoded by k141_2009_5. MetaNetX MNXR102521.
- ATP [cytosol] + H2O [cytosol] + Phosphatidylglycerol (dioctadec-11-enoyl, n-C18:1) [cytosol] => ADP [cytosol] + H+ [cytosol] + Phosphatidylglycerol (dioctadec-11-enoyl, n-C18:1) [periplasm] + Phosphate [cytosol]. Phosphatidylglycerol transport via ABC system (n-C18:1, periplasm), encoded by k141_2009_5. MetaNetX MNXR102524.
- ATP [cytosol] + H2O [cytosol] + Phosphatidylglycerophosphate (didodecanoyl, n-C12:0) [cytosol] => ADP [cytosol] + H+ [cytosol] + Phosphatidylglycerophosphate (didodecanoyl, n-C12:0) [periplasm] + Phosphate [cytosol]. Phosphatidylglycerophosphate transport via ABC system (n-C12:0, periplasm), encoded by k141_2009_5. MetaNetX MNXR102550.
- ATP [cytosol] + H2O [cytosol] + Phosphatidylglycerophosphate (ditetradecanoyl, n-C14:0) [cytosol] => ADP [cytosol] + H+ [cytosol] + Phosphatidylglycerophosphate (ditetradecanoyl, n-C14:0) [periplasm] + Phosphate [cytosol]. Phosphatidylglycerophosphate transport via ABC system (n-C14:0, periplasm), encoded by k141_2009_5. MetaNetX MNXR102551.
- ATP [cytosol] + H2O [cytosol] + Phosphatidylglycerophosphate (ditetradec-7-enoyl, n-C14:1) [cytosol] => ADP [cytosol] + H+ [cytosol] + Phosphatidylglycerophosphate (ditetradec-7-enoyl, n-C14:1) [periplasm] + Phosphate [cytosol]. Phosphatidylglycerophosphate transport via ABC system (n-C14:1, periplasm), encoded by k141_2009_5. MetaNetX MNXR102552.
- ATP [cytosol] + H2O [cytosol] + Phosphatidylglycerophosphate (dihexadecanoyl, n-C16:0) [cytosol] => ADP [cytosol] + H+ [cytosol] + Phosphatidylglycerophosphate (dihexadecanoyl, n-C16:0) [periplasm] + Phosphate [cytosol]. Phosphatidylglycerophosphate transport via ABC system (n-C16:0, periplasm), encoded by k141_2009_5. MetaNetX MNXR102553.
- ATP [cytosol] + H2O [cytosol] + Phosphatidylglycerophosphate (dihexadec-9-enoyl, n-C16:1) [cytosol] => ADP [cytosol] + H+ [cytosol] + Phosphatidylglycerophosphate (dihexadec-9-enoyl, n-C16:1) [periplasm] + Phosphate [cytosol]. Phosphatidylglycerophosphate transport via ABC system (n-C16:1, periplasm), encoded by k141_2009_5. MetaNetX MNXR102554.
- ATP [cytosol] + H2O [cytosol] + Phosphatidylglycerophosphate (dioctadecanoyl, n-C18:0) [cytosol] => ADP [cytosol] + H+ [cytosol] + Phosphatidylglycerophosphate (dioctadecanoyl, n-C18:0) [periplasm] + Phosphate [cytosol]. Phosphatidylglycerophosphate transport via ABC system (n-C18:0, periplasm), encoded by k141_2009_5. MetaNetX MNXR102555.
- ATP [cytosol] + H2O [cytosol] + Phosphatidylglycerophosphate (dioctadec-11-enoyl, n-C18:1) [cytosol] => ADP [cytosol] + H+ [cytosol] + Phosphatidylglycerophosphate (dioctadec-11-enoyl, n-C18:1) [periplasm] + Phosphate [cytosol]. Phosphatidylglycerophosphate transport via ABC system (n-C18:1, periplasm), encoded by k141_2009_5. MetaNetX MNXR102558.
- 3 Sodium [periplasm] + Phosphate [periplasm] => 3 Sodium [cytosol] + Phosphate [cytosol]. Phosphate transport in via three Na+ symporter (periplasm), encoded by k141_1185_24. MetaNetX MNXR102874.
- H2O [cytosol] + Diphosphate [cytosol] => H+ [periplasm] + 2 Phosphate [cytosol]. Inorganic diphosphatase (one proton translocation) (periplasm) (EC 3.6.1.1), encoded by k141_2009_26. Rhea 24576, 24577; KEGG R00004; MetaNetX MNXR100808.
- ATP [cytosol] + H2O [cytosol] + L-Prolinylglycine [periplasm] => ADP [cytosol] + H+ [cytosol] + Phosphate [cytosol] + L-Prolinylglycine [cytosol]. L-Prolinylglycine (Pro-Gly) transport via ABC system (periplasm), no gene assigned. MetaNetX MNXR103190.
- ATP [cytosol] + H2O [cytosol] + L-Proline [periplasm] => ADP [cytosol] + H+ [cytosol] + Phosphate [cytosol] + L-Proline [cytosol]. L-proline transport via ABC system (periplasm), encoded by k141_2009_22 or k141_938_13. Rhea 29815, 29816; MetaNetX MNXR103210.
- ATP [cytosol] + H2O [cytosol] + Putrescine [periplasm] => ADP [cytosol] + H+ [cytosol] + Phosphate [cytosol] + Putrescine [cytosol]. Putrescine transport via ABC system (periplasm) (EC 3.6.3.31), encoded by k141_1904_131 or (k141_1904_131 and k141_1904_133) or (k141_1904_131 and k141_1904_132 and k141_1904_133) or (k141_1904_131 and k141_1904_133 and k141_1904_134) or (k141_1904_132 and k141_1904_133 and k141_198_64) or (k141_1904_133 and k141_1904_134 and k141_198_64) or (k141_1904_131 and k141_1904_132 and k141_1904_133 and k141_1904_134) or (k141_1904_132 and k141_1904_133 and k141_1904_134 and k141_198_64). Rhea 29995, 29996; MetaNetX MNXR103338.
- P-methyltoluene [periplasm] => P-methyltoluene [cytosol]. P methyltoluene passive diffusion, no gene assigned. MetaNetX MNXR103388.
- 3 hydroxyheptanoic acid [periplasm] <=> 3 hydroxyheptanoic acid [cytosol]. R 3 Hydroxy acid transport diffusion C70   periplasm, no gene assigned.
- 3 Hydroxy 5 phenylpentanoic acic [periplasm] <=> 3 Hydroxy 5 phenylpentanoic acic [cytosol]. R 3 Hydroxyphenyl acid transport diffusion C50   periplasm, no gene assigned.
- 3 Hydroxy 6 phenylhexanoic acid [periplasm] <=> 3 Hydroxy 6 phenylhexanoic acid [cytosol]. R 3 Hydroxyphenyl acid transport diffusion C60   periplasm, no gene assigned.
- 3 Hydroxy 7 phenylheptanoic acid [periplasm] <=> 3 Hydroxy 7 phenylheptanoic acid [cytosol]. R 3 Hydroxyphenyl acid transport diffusion C70   periplasm, no gene assigned.
- 3 Hydroxy 8 phenyloctanoic acid [periplasm] <=> 3 Hydroxy 8 phenyloctanoic acid [cytosol]. R 3 Hydroxyphenyl acid transport diffusion C80   periplasm, no gene assigned.
- ATP [cytosol] + H2O [cytosol] + D-Ribose [periplasm] => ADP [cytosol] + H+ [cytosol] + Phosphate [cytosol] + D-Ribose [cytosol]. D-ribose transport via ABC system (periplasm) (EC 3.6.3.17), encoded by k141_2009_22 or k141_982_50. Rhea 29903, 29904; MetaNetX MNXR104034.
- H+ [periplasm] + L-Rhamnose [periplasm] => H+ [cytosol] + L-Rhamnose [cytosol]. L-rhamnose transport via proton symport (periplasm), encoded by k141_2216_44. Rhea 29947, 29948; MetaNetX MNXR104041.
- ATP [cytosol] + H2O [cytosol] + Salmochelin-S4 [cytosol] => ADP [cytosol] + H+ [cytosol] + Phosphate [cytosol] + Salmochelin-S4 [periplasm]. Salmochelin S4 transport via ABC system periplasm, encoded by k141_2009_5. MetaNetX MNXR104260.
- Salmochelin-SX [periplasm] <=> Salmochelin-SX [cytosol]. Salmochelin SX facilitated transport periplasm, no gene assigned. MetaNetX MNXR104262.
- ATP [cytosol] + H2O [cytosol] + Sulfite [periplasm] => ADP [cytosol] + H+ [cytosol] + Phosphate [cytosol] + Sulfite [cytosol]. Sulfite transport via ABC system (periplasm), encoded by k141_2124_8 or (k141_1904_133 and k141_2124_8). MetaNetX MNXR104458.
- Sodium [periplasm] + Sulfate [periplasm] => Sodium [cytosol] + Sulfate [cytosol]. Sulfate transport via sodium symport, encoded by k141_1917_23.
- 3 H+ [periplasm] + D-tartrate [periplasm] => 3 H+ [cytosol] + D-tartrate [cytosol]. D-tartrate transport via proton symport (3 H) (periplasm), encoded by k141_227_12. MetaNetX MNXR104725.
- H+ [periplasm] + Thymidine [periplasm] => H+ [cytosol] + Thymidine [cytosol]. Thymidine transport in via proton symport (periplasm), encoded by k141_982_101. Rhea 29955, 29956; MetaNetX MNXR104818.
- ATP [cytosol] + H2O [cytosol] + L-Threonine [periplasm] => ADP [cytosol] + H+ [cytosol] + Phosphate [cytosol] + L-Threonine [cytosol]. L-threonine transport via ABC system (periplasm), encoded by k141_2124_10 or (k141_2124_10 and k141_982_105). MetaNetX MNXR104849.
- 2 4 6 Trinitrotoluene [periplasm] => 2 4 6 Trinitrotoluene [cytosol]. Trinitrotoluene transport via diffusion  periplasm to cytosol  irreversible, no gene assigned.
- Toluene [periplasm] => Toluene [cytosol]. Toluene transport via diffusion, no gene assigned. MetaNetX MNXR104917.
- H+ [periplasm] + Tetracycline [periplasm] => H+ [cytosol] + Tetracycline [cytosol]. Tetracycline transport, no gene assigned.
- H+ [periplasm] + Urate [periplasm] => H+ [cytosol] + Urate [cytosol]. Uric acid transporter, encoded by k141_301_15.
- H+ [periplasm] + Uracil [periplasm] => H+ [cytosol] + Uracil [cytosol]. Uracil transport in via proton symport (periplasm), encoded by k141_301_15. Rhea 29239, 29240; MetaNetX MNXR105148.
- 2 H+ [periplasm] + Urea [periplasm] => 2 H+ [cytosol] + Urea [cytosol]. Urea reversible transport via proton symport  2 H, encoded by k141_1517_7.
- Urea [periplasm] <=> Urea [cytosol]. Urea transport via facilitate diffusion (periplasm), encoded by k141_1517_7 or k141_1904_165. Rhea 32799, 32800; MetaNetX MNXR105156.
- H+ [periplasm] + Uridine [periplasm] => H+ [cytosol] + Uridine [cytosol]. Uridine transport in via proton symport (periplasm), encoded by k141_982_101. Rhea 29951, 29952; MetaNetX MNXR105166.
- ATP [cytosol] + H2O [cytosol] + L-Valine [periplasm] => ADP [cytosol] + H+ [cytosol] + Phosphate [cytosol] + L-Valine [cytosol]. L-valine transport via ABC system (periplasm), encoded by k141_2124_10 or k141_903_27 or k141_938_13 or (k141_2124_10 and k141_51_7) or (k141_2124_10 and k141_982_105). Rhea 29803, 29804; MetaNetX MNXR105187.
- H+ [periplasm] + Xanthine [periplasm] => H+ [cytosol] + Xanthine [cytosol]. Xanthine transport in via proton symport (periplasm), encoded by k141_301_15. Rhea 29663, 29664; MetaNetX MNXR105227.
- H+ [periplasm] + Xanthosine [periplasm] => H+ [cytosol] + Xanthosine [cytosol]. Xanthosine transport via proton symport (periplasm), encoded by k141_982_101. Rhea 28939, 28940; MetaNetX MNXR105246.
- ATP [cytosol] + H2O [cytosol] + D-Xylose [periplasm] => ADP [cytosol] + H+ [cytosol] + Phosphate [cytosol] + D-Xylose [cytosol]. D-xylose transport via ABC system (periplasm), encoded by k141_281_64 or k141_903_27. Rhea 29899, 29900; MetaNetX MNXR105268.
- H+ [periplasm] + D-Xylose [periplasm] => H+ [cytosol] + D-Xylose [cytosol]. D-xylose transport in via proton symport (periplasm), encoded by k141_1425_45 or k141_982_117. Rhea 28959, 28960; MetaNetX MNXR105271.
- H+ [periplasm] + Potassium [periplasm] + Zinc [cytosol] => H+ [cytosol] + Potassium [cytosol] + Zinc [periplasm]. Zinc transport out via antiport (periplasm), encoded by k141_881_8 or (k141_1748_4 and k141_881_8) or (k141_881_8 and k141_881_9) or (k141_1748_4 and k141_881_8 and k141_881_9). MetaNetX MNXR105279.
- ATP [cytosol] + H2O [cytosol] + (2R,4S)-2-methyl-2,3,3,4-tetrahydroxytetrahydrofuran [periplasm] => ADP [cytosol] + H+ [cytosol] + (2R,4S)-2-methyl-2,3,3,4-tetrahydroxytetrahydrofuran [cytosol] + Phosphate [cytosol]. Autoinducer-2 ABC transporter, encoded by k141_2009_22.
- (2R,4S)-2-methyl-2,3,3,4-tetrahydroxytetrahydrofuran [cytosol] => (2R,4S)-2-methyl-2,3,3,4-tetrahydroxytetrahydrofuran [periplasm]. Quorum signal AI-2 exporter, no gene assigned.
- ATP [cytosol] + Chromate [periplasm] + H2O [cytosol] => ADP [cytosol] + Chromate [cytosol] + H+ [cytosol] + Phosphate [cytosol]. Chromate transport via ABC system (periplasm), encoded by k141_2124_8 or (k141_1904_133 and k141_2124_8). MetaNetX MNXR96912.
- Chromate [cytosol] + H+ [periplasm] => Chromate [periplasm] + H+ [cytosol]. Chromate transport out via proton antiport (cytoplasm to periplasm), encoded by k141_982_40. MetaNetX MNXR96913.
- ATP [cytosol] + L-Cysteine [cytosol] + H2O [cytosol] => ADP [cytosol] + L-Cysteine [periplasm] + H+ [cytosol] + Phosphate [cytosol]. L-cysteine export via ABC system (cytoplasm to periplasm) (EC 3.6.3.21), encoded by k141_2009_5 or k141_903_27. Rhea 29783, 29784; MetaNetX MNXR97026.
- ATP [cytosol] + L-Cysteine [periplasm] + H2O [cytosol] => ADP [cytosol] + L-Cysteine [cytosol] + H+ [cytosol] + Phosphate [cytosol]. L-cysteine uptake via ABC system (periplasm) (EC 3.6.3.21), encoded by k141_922_8. Rhea 29783, 29784; MetaNetX MNXR97025.
- Fe2+ [periplasm] + GTP [cytosol] + H2O [cytosol] => Fe2+ [cytosol] + GDP [cytosol] + H+ [cytosol] + Phosphate [cytosol]. Iron (II) transport via ABC system (GTP) (periplasm), encoded by k141_227_8. MetaNetX MNXR99502.
- Fe2+ [cytosol] + H+ [periplasm] + Potassium [periplasm] => Fe2+ [periplasm] + H+ [cytosol] + Potassium [cytosol]. Iron(II) transport out via antiport (periplasm), encoded by k141_881_8 or (k141_1748_4 and k141_881_8) or (k141_881_8 and k141_881_9) or (k141_1748_4 and k141_881_8 and k141_881_9). MetaNetX MNXR99507.
- Guanosine [periplasm] + H+ [periplasm] => Guanosine [cytosol] + H+ [cytosol]. Guanosine transport in via proton symport (periplasm), encoded by k141_982_101. MetaNetX MNXR100434.
- Guanosine [cytosol] + H+ [periplasm] => Guanosine [periplasm] + H+ [cytosol]. Guanosine transport out via proton antiport (periplasm), encoded by k141_903_6.
- H+ [periplasm] + Inosine [periplasm] => H+ [cytosol] + Inosine [cytosol]. Inosine transport in via proton symport (periplasm), encoded by k141_982_101. Rhea 29963, 29964; MetaNetX MNXR100850.
- H+ [periplasm] + Inosine [cytosol] => H+ [cytosol] + Inosine [periplasm]. Inosine transport out via proton antiport (perisplasm), encoded by k141_903_6.
- ATP [cytosol] + H2O [cytosol] + L-Lysine [periplasm] => ADP [cytosol] + H+ [cytosol] + L-Lysine [cytosol] + Phosphate [cytosol]. L-lysine transport via ABC system (periplasm) (EC 3.6.3.21), encoded by k141_1143_48 or k141_636_15 or k141_938_13. Rhea 29887, 29888; MetaNetX MNXR101265.
- H+ [periplasm] + L-Lysine [cytosol] => H+ [cytosol] + L-Lysine [periplasm]. L-lysine transport out via proton antiport (cytoplasm to periplasm), encoded by k141_2009_27. MetaNetX MNXR101267.
- Manganese [cytosol] => Manganese [periplasm]. Manganese transport in via permease (no H+), encoded by k141_343_174.
- H+ [periplasm] + Manganese [periplasm] => H+ [cytosol] + Manganese [cytosol]. Manganese (Mn+2) transport in via proton symport (periplasm), encoded by k141_301_9 or k141_514_10. Rhea 29007, 29008; MetaNetX MNXR101681.
- ATP [cytosol] + H2O [cytosol] + Protoheme [periplasm] => ADP [cytosol] + H+ [cytosol] + Protoheme [cytosol] + Phosphate [cytosol]. Protoheme transport via ABC system  periplasm to cytosol, encoded by k141_1340_15 and k141_1904_62.
- ATP [cytosol] + H2O [cytosol] + Protoheme [cytosol] => ADP [cytosol] + H+ [cytosol] + Protoheme [periplasm] + Phosphate [cytosol]. Protoheme transport via ABC system (periplasm) (EC 3.6.3.41), encoded by k141_198_64 or k141_903_27. Rhea 19261, 19262; MetaNetX MNXR102624.
- ATP [cytosol] + H2O [cytosol] + Spermidine [periplasm] => ADP [cytosol] + H+ [cytosol] + Phosphate [cytosol] + Spermidine [cytosol]. Spermidine transport via ABC system (periplasm) (EC 3.6.3.31), encoded by k141_1904_131 or (k141_1904_131 and k141_1904_133) or (k141_1904_131 and k141_1904_132 and k141_1904_133). Rhea 29999, 30000; MetaNetX MNXR104494.
- H+ [periplasm] + Spermidine [cytosol] => H+ [cytosol] + Spermidine [periplasm]. Spermidine transport out via proton antiport (periplasm), no gene assigned. Rhea 28735, 28736; MetaNetX MNXR104497.